Cardiolipin Biosynthesis CL(8:0/i-12:0/14:0/15:0) (SMP0428401)

Organism: Mus musculus
Category: Metabolite Pathway / Metabolic

Summary:
Cardiolipin (CL) is an important component of the inner mitochondrial membrane where it constitutes about 20% of the total lipid composition. It is essential for the optimal function of numerous enzymes that are involved in mitochondrial energy metabolism (Wikipedia). Cardiolipin biosynthesis occurs mainly in the mitochondria, but there also exists an alternative synthesis route for CDP-diacylglycerol that takes place in the endoplasmic reticulum. This second route may supplement this pathway. All membrane-localized enzymes are coloured dark green in the image. First, dihydroxyacetone phosphate (or glycerone phosphate) from glycolysis is used by the cytosolic enzyme glycerol-3-phosphate dehydrogenase [NAD(+)] to synthesize sn-glycerol 3-phosphate. Second, the mitochondrial outer membrane enzyme glycerol-3-phosphate acyltransferase esterifies an acyl-group to the sn-1 position of sn-glycerol 3-phosphate to form 1-acyl-sn-glycerol 3-phosphate (lysophosphatidic acid or LPA). Third, the enzyme 1-acyl-sn-glycerol-3-phosphate acyltransferase converts LPA into phosphatidic acid (PA or 1,2-diacyl-sn-glycerol 3-phosphate) by esterifying an acyl-group to the sn-2 position of the glycerol backbone. PA is then transferred to the inner mitochondrial membrane to continue cardiolipin synthesis. Fourth, magnesium-dependent phosphatidate cytidylyltransferase catalyzes the conversion of PA into CDP-diacylglycerol. Fifth, CDP-diacylglycerol--glycerol-3-phosphate 3-phosphatidyltransferase synthesizes phosphatidylglycerophosphate (PGP). Sixth, phosphatidylglycerophosphatase and protein-tyrosine phosphatase dephosphorylates PGP to form phosphatidylglycerol (PG). Last, cardiolipin synthase catalyzes the synthesis of cardiolipin by transferring a phosphatidyl group from a second CDP-diacylglycerol to PG. It requires a divalent metal cation cofactor.

Proteins:
Glycerol-3-phosphate dehydrogenase [NAD(+)], cytoplasmic (Gpd1, P13707); Glycerol-3-phosphate dehydrogenase [NAD(+)], cytoplasmic (Gpd1, Q5DTS5); 1-Acyl-sn-glycerol-3-phosphate acyltransferase epsilon (Agpat5, Q9D1E8); 1-acyl-sn-glycerol-3-phosphate acyltransferase epsilon (Agpat5, Q8CGN6); Phosphatidate cytidylyltransferase 2 (Cds2, Q99L43); Phosphatidate cytidylyltransferase 2 (Cds2, Q6NSU1); CDP-diacylglycerol--glycerol-3-phosphate 3-phosphatidyltransferase, mitochondrial (Pgs1, Q8BHF7); CDP-diacylglycerol--glycerol-3-phosphate 3-phosphatidyltransferase, mitochondrial (Pgs1, Q8R4R7); Phosphatidylglycerophosphatase and protein-tyrosine phosphatase 1 (Ptpmt1, Q66GT5); Phosphatidylglycerophosphatase and protein-tyrosine phosphatase 1 (Ptpmt1, Q9D622); Glycerol-3-phosphate acyltransferase; Cardiolipin synthase

Genes in the diagram:
Gpam, Crls1

Metabolites:
CDP-DG(14:0/15:0); Coenzyme A; Cytidine monophosphate; Cytidine triphosphate; Dihydroxyacetone phosphate; Glycerol 3-phosphate; Hydrogen Ion; Isododecanoyl-CoA; LysoPA(8:0/0:0); NAD; NADH; Octanoyl-CoA; PA(8:0/i-12:0); PG(16:0/16:0); Phosphate; Pyrophosphate; Water

Reactions among these elements:
1. Dihydroxyacetone phosphate + NADH => Glycerol 3-phosphate + NAD; catalysed by Glycerol-3-phosphate dehydrogenase [NAD(+)], cytoplasmic (Gpd1)
2. Octanoyl-CoA + Glycerol 3-phosphate => Coenzyme A + LysoPA(8:0/0:0); catalysed by Glycerol-3-phosphate acyltransferase (Gpam)
3. LysoPA(8:0/0:0) + Isododecanoyl-CoA => Coenzyme A + PA(8:0/i-12:0); catalysed by 1-Acyl-sn-glycerol-3-phosphate acyltransferase epsilon

References:
PMID 3027100, PMID 3755721, PMID 3015943, PMID 1721057, PMID 16682971, PMID 16141072